Organism: Homo sapiens

Pathways:
Cardiolipin Biosynthesis CL(a-13:0/i-13:0/i-14:0/a-17:0) (SMP45723); Cardiolipin Biosynthesis CL(a-13:0/i-13:0/i-14:0/a-21:0) (SMP45724); Cardiolipin Biosynthesis CL(a-13:0/i-13:0/i-14:0/a-25:0) (SMP45725); Cardiolipin Biosynthesis CL(a-13:0/i-13:0/i-14:0/i-12:0) (SMP45726); Cardiolipin Biosynthesis CL(a-13:0/i-13:0/i-14:0/i-13:0) (SMP45727); Cardiolipin Biosynthesis CL(a-13:0/i-13:0/i-14:0/i-14:0) (SMP45728); Cardiolipin Biosynthesis CL(a-13:0/i-13:0/i-14:0/i-15:0) (SMP45729); Cardiolipin Biosynthesis CL(a-13:0/i-13:0/i-14:0/i-16:0) (SMP45730); Cardiolipin Biosynthesis CL(a-13:0/i-13:0/i-14:0/i-17:0) (SMP45731); Cardiolipin Biosynthesis CL(a-13:0/i-13:0/i-14:0/i-18:0) (SMP45732); Cardiolipin Biosynthesis CL(a-13:0/i-13:0/i-14:0/i-19:0) (SMP45733); Cardiolipin Biosynthesis CL(a-13:0/i-13:0/i-14:0/i-20:0) (SMP45734); Cardiolipin Biosynthesis CL(a-13:0/i-13:0/i-14:0/i-21:0) (SMP45735); Cardiolipin Biosynthesis CL(a-13:0/i-13:0/i-14:0/i-22:0) (SMP45736); Cardiolipin Biosynthesis CL(a-13:0/i-13:0/i-14:0/i-24:0) (SMP45737); Cardiolipin Biosynthesis CL(a-13:0/i-13:0/i-15:0/18:2(9Z,11Z)) (SMP45738); Cardiolipin Biosynthesis CL(a-13:0/i-13:0/i-15:0/a-13:0) (SMP45739); Cardiolipin Biosynthesis CL(a-13:0/i-13:0/i-15:0/a-15:0) (SMP45740); Cardiolipin Biosynthesis CL(a-13:0/i-13:0/i-15:0/a-17:0) (SMP45741); Cardiolipin Biosynthesis CL(a-13:0/i-13:0/i-15:0/a-21:0) (SMP45742); Cardiolipin Biosynthesis CL(a-13:0/i-13:0/i-15:0/a-25:0) (SMP45743); Cardiolipin Biosynthesis CL(a-13:0/i-13:0/i-15:0/i-12:0) (SMP45744); Cardiolipin Biosynthesis CL(a-13:0/i-13:0/i-15:0/i-13:0) (SMP45745); Cardiolipin Biosynthesis CL(a-13:0/i-13:0/i-15:0/i-14:0) (SMP45746); Cardiolipin Biosynthesis CL(a-13:0/i-13:0/i-15:0/i-15:0) (SMP45747); Cardiolipin Biosynthesis CL(a-13:0/i-13:0/i-15:0/i-16:0) (SMP45748); Cardiolipin Biosynthesis CL(a-13:0/i-13:0/i-15:0/i-17:0) (SMP45749); Cardiolipin Biosynthesis CL(a-13:0/i-13:0/i-15:0/i-18:0) (SMP45750); Cardiolipin Biosynthesis CL(a-13:0/i-13:0/i-15:0/i-19:0) (SMP45751); Cardiolipin Biosynthesis CL(a-13:0/i-13:0/i-15:0/i-20:0) (SMP45752); Cardiolipin Biosynthesis CL(a-13:0/i-13:0/i-15:0/i-21:0) (SMP45753); Cardiolipin Biosynthesis CL(a-13:0/i-13:0/i-15:0/i-22:0) (SMP45754); Cardiolipin Biosynthesis CL(a-13:0/i-13:0/i-15:0/i-24:0) (SMP45755); Cardiolipin Biosynthesis CL(a-13:0/i-13:0/i-16:0/18:2(9Z,11Z)) (SMP45756); Cardiolipin Biosynthesis CL(a-13:0/i-13:0/i-16:0/a-13:0) (SMP45757); Cardiolipin Biosynthesis CL(a-13:0/i-13:0/i-16:0/a-15:0) (SMP45758); Cardiolipin Biosynthesis CL(a-13:0/i-13:0/i-16:0/a-17:0) (SMP45759); Cardiolipin Biosynthesis CL(a-13:0/i-13:0/i-16:0/a-21:0) (SMP45760); Cardiolipin Biosynthesis CL(a-13:0/i-13:0/i-16:0/a-25:0) (SMP45761); Cardiolipin Biosynthesis CL(a-13:0/i-13:0/i-16:0/i-12:0) (SMP45762); Cardiolipin Biosynthesis CL(a-13:0/i-13:0/i-16:0/i-13:0) (SMP45763); Cardiolipin Biosynthesis CL(a-13:0/i-13:0/i-16:0/i-14:0) (SMP45764); Cardiolipin Biosynthesis CL(a-13:0/i-13:0/i-16:0/i-15:0) (SMP45765); Cardiolipin Biosynthesis CL(a-13:0/i-13:0/i-16:0/i-16:0) (SMP45766); Cardiolipin Biosynthesis CL(a-13:0/i-13:0/i-16:0/i-17:0) (SMP45767); Cardiolipin Biosynthesis CL(a-13:0/i-13:0/i-16:0/i-18:0) (SMP45768); Cardiolipin Biosynthesis CL(a-13:0/i-13:0/i-16:0/i-19:0) (SMP45769); Cardiolipin Biosynthesis CL(a-13:0/i-13:0/i-16:0/i-20:0) (SMP45770); Cardiolipin Biosynthesis CL(a-13:0/i-13:0/i-16:0/i-21:0) (SMP45771); Cardiolipin Biosynthesis CL(a-13:0/i-13:0/i-16:0/i-22:0) (SMP45772); Cardiolipin Biosynthesis CL(a-13:0/i-13:0/i-16:0/i-24:0) (SMP45773); Cardiolipin Biosynthesis CL(a-13:0/i-13:0/i-17:0/18:2(9Z,11Z)) (SMP45774); Cardiolipin Biosynthesis CL(a-13:0/i-13:0/i-17:0/a-13:0) (SMP45775); Cardiolipin Biosynthesis CL(a-13:0/i-13:0/i-17:0/a-17:0) (SMP45776); Cardiolipin Biosynthesis CL(a-13:0/i-13:0/i-17:0/a-21:0) (SMP45777); Cardiolipin Biosynthesis CL(a-13:0/i-13:0/i-17:0/a-25:0) (SMP45778); Cardiolipin Biosynthesis CL(a-13:0/i-13:0/i-17:0/i-12:0) (SMP45779); Cardiolipin Biosynthesis CL(a-13:0/i-13:0/i-17:0/i-13:0) (SMP45780); Cardiolipin Biosynthesis CL(a-13:0/i-13:0/i-17:0/i-14:0) (SMP45781); Cardiolipin Biosynthesis CL(a-13:0/i-13:0/i-17:0/i-15:0) (SMP45782); Cardiolipin Biosynthesis CL(a-13:0/i-13:0/i-17:0/i-16:0) (SMP45783); Cardiolipin Biosynthesis CL(a-13:0/i-13:0/i-17:0/i-17:0) (SMP45784); Cardiolipin Biosynthesis CL(a-13:0/i-13:0/i-17:0/i-18:0) (SMP45785); Cardiolipin Biosynthesis CL(a-13:0/i-13:0/i-17:0/i-19:0) (SMP45786); Cardiolipin Biosynthesis CL(a-13:0/i-13:0/i-17:0/i-20:0) (SMP45787); Cardiolipin Biosynthesis CL(a-13:0/i-13:0/i-17:0/i-21:0) (SMP45788); Cardiolipin Biosynthesis CL(a-13:0/i-13:0/i-17:0/i-22:0) (SMP45789); Cardiolipin Biosynthesis CL(a-13:0/i-13:0/i-17:0/i-24:0) (SMP45790); Cardiolipin Biosynthesis CL(a-13:0/i-13:0/i-18:0/18:2(9Z,11Z)) (SMP45791); Cardiolipin Biosynthesis CL(a-13:0/i-13:0/i-18:0/a-13:0) (SMP45792); Cardiolipin Biosynthesis CL(a-13:0/i-13:0/i-18:0/a-15:0) (SMP45793); Cardiolipin Biosynthesis CL(a-13:0/i-13:0/i-18:0/a-17:0) (SMP45794); Cardiolipin Biosynthesis CL(a-13:0/i-13:0/i-18:0/a-21:0) (SMP45795); Cardiolipin Biosynthesis CL(a-13:0/i-13:0/i-18:0/a-25:0) (SMP45796); Cardiolipin Biosynthesis CL(a-13:0/i-13:0/i-18:0/i-12:0) (SMP45797); Cardiolipin Biosynthesis CL(a-13:0/i-13:0/i-18:0/i-13:0) (SMP45798); Cardiolipin Biosynthesis CL(a-13:0/i-13:0/i-18:0/i-14:0) (SMP45799); Cardiolipin Biosynthesis CL(a-13:0/i-13:0/i-18:0/i-15:0) (SMP45800); Cardiolipin Biosynthesis CL(a-13:0/i-13:0/i-18:0/i-16:0) (SMP45801); Cardiolipin Biosynthesis CL(a-13:0/i-13:0/i-18:0/i-17:0) (SMP45802); Cardiolipin Biosynthesis CL(a-13:0/i-13:0/i-18:0/i-18:0) (SMP45803); Cardiolipin Biosynthesis CL(a-13:0/i-13:0/i-18:0/i-19:0) (SMP45804); Cardiolipin Biosynthesis CL(a-13:0/i-13:0/i-18:0/i-20:0) (SMP45805); Cardiolipin Biosynthesis CL(a-13:0/i-13:0/i-18:0/i-21:0) (SMP45806); Cardiolipin Biosynthesis CL(a-13:0/i-13:0/i-18:0/i-22:0) (SMP45807); Cardiolipin Biosynthesis CL(a-13:0/i-13:0/i-18:0/i-24:0) (SMP45808); Cardiolipin Biosynthesis CL(a-13:0/i-13:0/i-19:0/18:2(9Z,11Z)) (SMP45809); Cardiolipin Biosynthesis CL(a-13:0/i-13:0/i-19:0/a-13:0) (SMP45810); Cardiolipin Biosynthesis CL(a-13:0/i-13:0/i-19:0/a-15:0) (SMP45811); Cardiolipin Biosynthesis CL(a-13:0/i-13:0/i-19:0/a-17:0) (SMP45812); Cardiolipin Biosynthesis CL(a-13:0/i-13:0/i-19:0/a-21:0) (SMP45813); Cardiolipin Biosynthesis CL(a-13:0/i-13:0/i-19:0/a-25:0) (SMP45814); Cardiolipin Biosynthesis CL(a-13:0/i-13:0/i-19:0/i-12:0) (SMP45815); Cardiolipin Biosynthesis CL(a-13:0/i-13:0/i-19:0/i-13:0) (SMP45816); Cardiolipin Biosynthesis CL(a-13:0/i-13:0/i-19:0/i-14:0) (SMP45817); Cardiolipin Biosynthesis CL(a-13:0/i-13:0/i-19:0/i-15:0) (SMP45818); Cardiolipin Biosynthesis CL(a-13:0/i-13:0/i-19:0/i-16:0) (SMP45819); Cardiolipin Biosynthesis CL(a-13:0/i-13:0/i-19:0/i-17:0) (SMP45820); Cardiolipin Biosynthesis CL(a-13:0/i-13:0/i-19:0/i-18:0) (SMP45821); Cardiolipin Biosynthesis CL(a-13:0/i-13:0/i-19:0/i-19:0) (SMP45822); Cardiolipin Biosynthesis CL(a-13:0/i-13:0/i-19:0/i-20:0) (SMP45823); Cardiolipin Biosynthesis CL(a-13:0/i-13:0/i-19:0/i-21:0) (SMP45824); Cardiolipin Biosynthesis CL(a-13:0/i-13:0/i-19:0/i-22:0) (SMP45825); Cardiolipin Biosynthesis CL(a-13:0/i-13:0/i-19:0/i-24:0) (SMP45826); Cardiolipin Biosynthesis CL(a-13:0/i-13:0/i-20:0/18:2(9Z,11Z)) (SMP45827); Cardiolipin Biosynthesis CL(a-13:0/i-13:0/i-20:0/a-13:0) (SMP45828); Cardiolipin Biosynthesis CL(a-13:0/i-13:0/i-20:0/a-15:0) (SMP45829); Cardiolipin Biosynthesis CL(a-13:0/i-13:0/i-20:0/a-17:0) (SMP45830); Cardiolipin Biosynthesis CL(a-13:0/i-13:0/i-20:0/a-21:0) (SMP45831); Cardiolipin Biosynthesis CL(a-13:0/i-13:0/i-20:0/a-25:0) (SMP45832); Cardiolipin Biosynthesis CL(a-13:0/i-13:0/i-20:0/i-12:0) (SMP45833); Cardiolipin Biosynthesis CL(a-13:0/i-13:0/i-20:0/i-13:0) (SMP45834); Cardiolipin Biosynthesis CL(a-13:0/i-13:0/i-20:0/i-14:0) (SMP45835); Cardiolipin Biosynthesis CL(a-13:0/i-13:0/i-20:0/i-15:0) (SMP45836); Cardiolipin Biosynthesis CL(a-13:0/i-13:0/i-20:0/i-16:0) (SMP45837); Cardiolipin Biosynthesis CL(a-13:0/i-13:0/i-20:0/i-17:0) (SMP45838); Cardiolipin Biosynthesis CL(a-13:0/i-13:0/i-20:0/i-18:0) (SMP45839); Cardiolipin Biosynthesis CL(a-13:0/i-13:0/i-20:0/i-19:0) (SMP45840); Cardiolipin Biosynthesis CL(a-13:0/i-13:0/i-20:0/i-20:0) (SMP45841); Cardiolipin Biosynthesis CL(a-13:0/i-13:0/i-20:0/i-21:0) (SMP45842); Cardiolipin Biosynthesis CL(a-13:0/i-13:0/i-20:0/i-22:0) (SMP45843); Cardiolipin Biosynthesis CL(a-13:0/i-13:0/i-20:0/i-24:0) (SMP45844); Cardiolipin Biosynthesis CL(a-13:0/i-13:0/i-21:0/18:2(9Z,11Z)) (SMP45845); Cardiolipin Biosynthesis CL(a-13:0/i-13:0/i-21:0/a-13:0) (SMP45846); Cardiolipin Biosynthesis CL(a-13:0/i-13:0/i-21:0/a-15:0) (SMP45847); Cardiolipin Biosynthesis CL(a-13:0/i-13:0/i-21:0/a-17:0) (SMP45848); Cardiolipin Biosynthesis CL(a-13:0/i-13:0/i-21:0/a-21:0) (SMP45849); Cardiolipin Biosynthesis CL(a-13:0/i-13:0/i-21:0/a-25:0) (SMP45850); Cardiolipin Biosynthesis CL(a-13:0/i-13:0/i-21:0/i-12:0) (SMP45851); Cardiolipin Biosynthesis CL(a-13:0/i-13:0/i-21:0/i-13:0) (SMP45852); Cardiolipin Biosynthesis CL(a-13:0/i-13:0/i-21:0/i-14:0) (SMP45853); Cardiolipin Biosynthesis CL(a-13:0/i-13:0/i-21:0/i-15:0) (SMP45854); Cardiolipin Biosynthesis CL(a-13:0/i-13:0/i-21:0/i-16:0) (SMP45855); Cardiolipin Biosynthesis CL(a-13:0/i-13:0/i-21:0/i-17:0) (SMP45856); Cardiolipin Biosynthesis CL(a-13:0/i-13:0/i-21:0/i-18:0) (SMP45857); Cardiolipin Biosynthesis CL(a-13:0/i-13:0/i-21:0/i-19:0) (SMP45858); Cardiolipin Biosynthesis CL(a-13:0/i-13:0/i-21:0/i-20:0) (SMP45859); Cardiolipin Biosynthesis CL(a-13:0/i-13:0/i-21:0/i-21:0) (SMP45860); Cardiolipin Biosynthesis CL(a-13:0/i-13:0/i-21:0/i-22:0) (SMP45861); Cardiolipin Biosynthesis CL(a-13:0/i-13:0/i-21:0/i-24:0) (SMP45862); Cardiolipin Biosynthesis CL(a-13:0/i-13:0/i-22:0/18:2(9Z,11Z)) (SMP45863); Cardiolipin Biosynthesis CL(a-13:0/i-13:0/i-22:0/a-13:0) (SMP45864); Cardiolipin Biosynthesis CL(a-13:0/i-13:0/i-22:0/a-15:0) (SMP45865); Cardiolipin Biosynthesis CL(a-13:0/i-13:0/i-22:0/a-17:0) (SMP45866); Cardiolipin Biosynthesis CL(a-13:0/i-13:0/i-22:0/a-21:0) (SMP45867); Cardiolipin Biosynthesis CL(a-13:0/i-13:0/i-22:0/a-25:0) (SMP45868); Cardiolipin Biosynthesis CL(a-13:0/i-13:0/i-22:0/i-12:0) (SMP45869); Cardiolipin Biosynthesis CL(a-13:0/i-13:0/i-22:0/i-13:0) (SMP45870); Cardiolipin Biosynthesis CL(a-13:0/i-13:0/i-22:0/i-14:0) (SMP45871); Cardiolipin Biosynthesis CL(a-13:0/i-13:0/i-22:0/i-15:0) (SMP45872); Cardiolipin Biosynthesis CL(a-13:0/i-13:0/i-22:0/i-16:0) (SMP45873); Cardiolipin Biosynthesis CL(a-13:0/i-13:0/i-22:0/i-17:0) (SMP45874); Cardiolipin Biosynthesis CL(a-13:0/i-13:0/i-22:0/i-18:0) (SMP45875); Cardiolipin Biosynthesis CL(a-13:0/i-13:0/i-22:0/i-19:0) (SMP45876); Cardiolipin Biosynthesis CL(a-13:0/i-13:0/i-22:0/i-20:0) (SMP45877); Cardiolipin Biosynthesis CL(a-13:0/i-13:0/i-22:0/i-21:0) (SMP45878); Cardiolipin Biosynthesis CL(a-13:0/i-13:0/i-22:0/i-22:0) (SMP45879); Cardiolipin Biosynthesis CL(a-13:0/i-13:0/i-22:0/i-24:0) (SMP45880); Cardiolipin Biosynthesis CL(a-13:0/i-13:0/i-24:0/18:2(9Z,11Z)) (SMP45881); Cardiolipin Biosynthesis CL(a-13:0/i-13:0/i-24:0/a-13:0) (SMP45882); Cardiolipin Biosynthesis CL(a-13:0/i-13:0/i-24:0/a-15:0) (SMP45883); Cardiolipin Biosynthesis CL(a-13:0/i-13:0/i-24:0/a-17:0) (SMP45884); Cardiolipin Biosynthesis CL(a-13:0/i-13:0/i-24:0/a-21:0) (SMP45885); Cardiolipin Biosynthesis CL(a-13:0/i-13:0/i-24:0/a-25:0) (SMP45886); Cardiolipin Biosynthesis CL(a-13:0/i-13:0/i-24:0/i-12:0) (SMP45887); Cardiolipin Biosynthesis CL(a-13:0/i-13:0/i-24:0/i-13:0) (SMP45888); Cardiolipin Biosynthesis CL(a-13:0/i-13:0/i-24:0/i-14:0) (SMP45889); Cardiolipin Biosynthesis CL(a-13:0/i-13:0/i-24:0/i-15:0) (SMP45890); Cardiolipin Biosynthesis CL(a-13:0/i-13:0/i-24:0/i-16:0) (SMP45891); Cardiolipin Biosynthesis CL(a-13:0/i-13:0/i-24:0/i-17:0) (SMP45892); Cardiolipin Biosynthesis CL(a-13:0/i-13:0/i-24:0/i-18:0) (SMP45893); Cardiolipin Biosynthesis CL(a-13:0/i-13:0/i-24:0/i-19:0) (SMP45894); Cardiolipin Biosynthesis CL(a-13:0/i-13:0/i-24:0/i-20:0) (SMP45895); Cardiolipin Biosynthesis CL(a-13:0/i-13:0/i-24:0/i-21:0) (SMP45896); Cardiolipin Biosynthesis CL(a-13:0/i-13:0/i-24:0/i-22:0) (SMP45897); Cardiolipin Biosynthesis CL(a-13:0/i-13:0/i-24:0/i-24:0) (SMP45898); Cardiolipin Biosynthesis CL(a-13:0/i-14:0/18:2(9Z,11Z)/18:2(9Z,11Z)) (SMP45899); Cardiolipin Biosynthesis CL(a-13:0/i-14:0/18:2(9Z,11Z)/a-13:0) (SMP45900); Cardiolipin Biosynthesis CL(a-13:0/i-14:0/18:2(9Z,11Z)/a-15:0) (SMP45901); Cardiolipin Biosynthesis CL(a-13:0/i-14:0/18:2(9Z,11Z)/a-17:0) (SMP45902); Cardiolipin Biosynthesis CL(a-13:0/i-14:0/18:2(9Z,11Z)/a-25:0) (SMP45903); Cardiolipin Biosynthesis CL(a-13:0/i-14:0/18:2(9Z,11Z)/i-12:0) (SMP45904); Cardiolipin Biosynthesis CL(a-13:0/i-14:0/18:2(9Z,11Z)/i-13:0) (SMP45905); Cardiolipin Biosynthesis CL(a-13:0/i-14:0/18:2(9Z,11Z)/i-14:0) (SMP45906); Cardiolipin Biosynthesis CL(a-13:0/i-14:0/18:2(9Z,11Z)/i-15:0) (SMP45907); Cardiolipin Biosynthesis CL(a-13:0/i-14:0/18:2(9Z,11Z)/i-16:0) (SMP45908); Cardiolipin Biosynthesis CL(a-13:0/i-14:0/18:2(9Z,11Z)/i-17:0) (SMP45909); Cardiolipin Biosynthesis CL(a-13:0/i-14:0/18:2(9Z,11Z)/i-18:0) (SMP45910); Cardiolipin Biosynthesis CL(a-13:0/i-14:0/18:2(9Z,11Z)/i-19:0) (SMP45911); Cardiolipin Biosynthesis CL(a-13:0/i-14:0/18:2(9Z,11Z)/i-20:0) (SMP45912); Cardiolipin Biosynthesis CL(a-13:0/i-14:0/18:2(9Z,11Z)/i-21:0) (SMP45913); Cardiolipin Biosynthesis CL(a-13:0/i-14:0/18:2(9Z,11Z)/i-22:0) (SMP45914); Cardiolipin Biosynthesis CL(a-13:0/i-14:0/18:2(9Z,11Z)/i-24:0) (SMP45915); Cardiolipin Biosynthesis CL(a-13:0/i-14:0/a-13:0/18:2(9Z,11Z)) (SMP45916); Cardiolipin Biosynthesis CL(a-13:0/i-14:0/a-13:0/a-13:0) (SMP45917); Cardiolipin Biosynthesis CL(a-13:0/i-14:0/a-13:0/a-15:0) (SMP45918); Cardiolipin Biosynthesis CL(a-13:0/i-14:0/a-13:0/a-17:0) (SMP45919); Cardiolipin Biosynthesis CL(a-13:0/i-14:0/a-13:0/a-21:0) (SMP45920); Cardiolipin Biosynthesis CL(a-13:0/i-14:0/a-13:0/a-25:0) (SMP45921); Cardiolipin Biosynthesis CL(a-13:0/i-14:0/a-13:0/i-12:0) (SMP45922); Cardiolipin Biosynthesis CL(a-13:0/i-14:0/a-13:0/i-13:0) (SMP45923); Cardiolipin Biosynthesis CL(a-13:0/i-14:0/a-13:0/i-14:0) (SMP45924); Cardiolipin Biosynthesis CL(a-13:0/i-14:0/a-13:0/i-15:0) (SMP45925); Cardiolipin Biosynthesis CL(a-13:0/i-14:0/a-13:0/i-16:0) (SMP45926); Cardiolipin Biosynthesis CL(a-13:0/i-14:0/a-13:0/i-17:0) (SMP45927); Cardiolipin Biosynthesis CL(a-13:0/i-14:0/a-13:0/i-18:0) (SMP45928); Cardiolipin Biosynthesis CL(a-13:0/i-14:0/a-13:0/i-19:0) (SMP45929); Cardiolipin Biosynthesis CL(a-13:0/i-14:0/a-13:0/i-20:0) (SMP45930); Cardiolipin Biosynthesis CL(a-13:0/i-14:0/a-13:0/i-21:0) (SMP45931); Cardiolipin Biosynthesis CL(a-13:0/i-14:0/a-13:0/i-22:0) (SMP45932); Cardiolipin Biosynthesis CL(a-13:0/i-14:0/a-13:0/i-24:0) (SMP45933); Cardiolipin Biosynthesis CL(a-13:0/i-14:0/a-15:0/18:2(9Z,11Z)) (SMP45934); Cardiolipin Biosynthesis CL(a-13:0/i-14:0/a-15:0/a-13:0) (SMP45935); Cardiolipin Biosynthesis CL(a-13:0/i-14:0/a-15:0/a-15:0) (SMP45936); Cardiolipin Biosynthesis CL(a-13:0/i-14:0/a-15:0/a-17:0) (SMP45937); Cardiolipin Biosynthesis CL(a-13:0/i-14:0/a-15:0/a-21:0) (SMP45938); Cardiolipin Biosynthesis CL(a-13:0/i-14:0/a-15:0/a-25:0) (SMP45939); Cardiolipin Biosynthesis CL(a-13:0/i-14:0/a-15:0/i-12:0) (SMP45940); Cardiolipin Biosynthesis CL(a-13:0/i-14:0/a-15:0/i-13:0) (SMP45941); Cardiolipin Biosynthesis CL(a-13:0/i-14:0/a-15:0/i-14:0) (SMP45942); Cardiolipin Biosynthesis CL(a-13:0/i-14:0/a-15:0/i-15:0) (SMP45943); Cardiolipin Biosynthesis CL(a-13:0/i-14:0/a-15:0/i-16:0) (SMP45944); Cardiolipin Biosynthesis CL(a-13:0/i-14:0/a-15:0/i-17:0) (SMP45945); Cardiolipin Biosynthesis CL(a-13:0/i-14:0/a-15:0/i-18:0) (SMP45946); Cardiolipin Biosynthesis CL(a-13:0/i-14:0/a-15:0/i-19:0) (SMP45947); Cardiolipin Biosynthesis CL(a-13:0/i-14:0/a-15:0/i-20:0) (SMP45948); Cardiolipin Biosynthesis CL(a-13:0/i-14:0/a-15:0/i-21:0) (SMP45949); Cardiolipin Biosynthesis CL(a-13:0/i-14:0/a-15:0/i-22:0) (SMP45950); Cardiolipin Biosynthesis CL(a-13:0/i-14:0/a-15:0/i-24:0) (SMP45951); Cardiolipin Biosynthesis CL(a-13:0/i-14:0/a-17:0/18:2(9Z,11Z)) (SMP45952); Cardiolipin Biosynthesis CL(a-13:0/i-14:0/a-17:0/a-13:0) (SMP45953); Cardiolipin Biosynthesis CL(a-13:0/i-14:0/a-17:0/a-15:0) (SMP45954); Cardiolipin Biosynthesis CL(a-13:0/i-14:0/a-17:0/a-17:0) (SMP45955); Cardiolipin Biosynthesis CL(a-13:0/i-14:0/a-17:0/a-21:0) (SMP45956); Cardiolipin Biosynthesis CL(a-13:0/i-14:0/a-17:0/a-25:0) (SMP45957); Cardiolipin Biosynthesis CL(a-13:0/i-14:0/a-17:0/i-12:0) (SMP45958); Cardiolipin Biosynthesis CL(a-13:0/i-14:0/a-17:0/i-13:0) (SMP45959); Cardiolipin Biosynthesis CL(a-13:0/i-14:0/a-17:0/i-14:0) (SMP45960); Cardiolipin Biosynthesis CL(a-13:0/i-14:0/a-17:0/i-15:0) (SMP45961); Cardiolipin Biosynthesis CL(a-13:0/i-14:0/a-17:0/i-16:0) (SMP45962); Cardiolipin Biosynthesis CL(a-13:0/i-14:0/a-17:0/i-17:0) (SMP45963); Cardiolipin Biosynthesis CL(a-13:0/i-14:0/a-17:0/i-18:0) (SMP45964); Cardiolipin Biosynthesis CL(a-13:0/i-14:0/a-17:0/i-19:0) (SMP45965); Cardiolipin Biosynthesis CL(a-13:0/i-14:0/a-17:0/i-20:0) (SMP45966); Cardiolipin Biosynthesis CL(a-13:0/i-14:0/a-17:0/i-21:0) (SMP45967); Cardiolipin Biosynthesis CL(a-13:0/i-14:0/a-17:0/i-22:0) (SMP45968); Cardiolipin Biosynthesis CL(a-13:0/i-14:0/a-17:0/i-24:0) (SMP45969); Cardiolipin Biosynthesis CL(a-13:0/i-14:0/a-21:0/18:2(9Z,11Z)) (SMP45970); Cardiolipin Biosynthesis CL(a-13:0/i-14:0/a-21:0/a-13:0) (SMP45971); Cardiolipin Biosynthesis CL(a-13:0/i-14:0/a-21:0/a-15:0) (SMP45972); Cardiolipin Biosynthesis CL(a-13:0/i-14:0/a-21:0/a-17:0) (SMP45973); Cardiolipin Biosynthesis CL(a-13:0/i-14:0/a-21:0/a-21:0) (SMP45974); Cardiolipin Biosynthesis CL(a-13:0/i-14:0/a-21:0/a-25:0) (SMP45975); Cardiolipin Biosynthesis CL(a-13:0/i-14:0/a-21:0/i-12:0) (SMP45976); Cardiolipin Biosynthesis CL(a-13:0/i-14:0/a-21:0/i-13:0) (SMP45977); Cardiolipin Biosynthesis CL(a-13:0/i-14:0/a-21:0/i-14:0) (SMP45978); Cardiolipin Biosynthesis CL(a-13:0/i-14:0/a-21:0/i-15:0) (SMP45979); Cardiolipin Biosynthesis CL(a-13:0/i-14:0/a-21:0/i-16:0) (SMP45980); Cardiolipin Biosynthesis CL(a-13:0/i-14:0/a-21:0/i-17:0) (SMP45981); Cardiolipin Biosynthesis CL(a-13:0/i-14:0/a-21:0/i-18:0) (SMP45982); Cardiolipin Biosynthesis CL(a-13:0/i-14:0/a-21:0/i-19:0) (SMP45983); Cardiolipin Biosynthesis CL(a-13:0/i-14:0/a-21:0/i-20:0) (SMP45984); Cardiolipin Biosynthesis CL(a-13:0/i-14:0/a-21:0/i-21:0) (SMP45985); Cardiolipin Biosynthesis CL(a-13:0/i-14:0/a-21:0/i-22:0) (SMP45986); Cardiolipin Biosynthesis CL(a-13:0/i-14:0/a-21:0/i-24:0) (SMP45987); Cardiolipin Biosynthesis CL(a-13:0/i-14:0/a-25:0/18:2(9Z,11Z)) (SMP45988); Cardiolipin Biosynthesis CL(a-13:0/i-14:0/a-25:0/a-13:0) (SMP45989); Cardiolipin Biosynthesis CL(a-13:0/i-14:0/a-25:0/a-15:0) (SMP45990); Cardiolipin Biosynthesis CL(a-13:0/i-14:0/a-25:0/a-17:0) (SMP45991); Cardiolipin Biosynthesis CL(a-13:0/i-14:0/a-25:0/a-21:0) (SMP45992); Cardiolipin Biosynthesis CL(a-13:0/i-14:0/a-25:0/a-25:0) (SMP45993); Cardiolipin Biosynthesis CL(a-13:0/i-14:0/a-25:0/i-12:0) (SMP45994); Cardiolipin Biosynthesis CL(a-13:0/i-14:0/a-25:0/i-13:0) (SMP45995); Cardiolipin Biosynthesis CL(a-13:0/i-14:0/a-25:0/i-14:0) (SMP45996); Cardiolipin Biosynthesis CL(a-13:0/i-14:0/a-25:0/i-15:0) (SMP45997); Cardiolipin Biosynthesis CL(a-13:0/i-14:0/a-25:0/i-16:0) (SMP45998); Cardiolipin Biosynthesis CL(a-13:0/i-14:0/a-25:0/i-17:0) (SMP45999); Cardiolipin Biosynthesis CL(a-13:0/i-14:0/a-25:0/i-18:0) (SMP46000); Cardiolipin Biosynthesis CL(a-13:0/i-14:0/a-25:0/i-19:0) (SMP46001); Cardiolipin Biosynthesis CL(a-13:0/i-14:0/a-25:0/i-20:0) (SMP46002); Cardiolipin Biosynthesis CL(a-13:0/i-14:0/a-25:0/i-21:0) (SMP46003); Cardiolipin Biosynthesis CL(a-13:0/i-14:0/a-25:0/i-22:0) (SMP46004); Cardiolipin Biosynthesis CL(a-13:0/i-14:0/a-25:0/i-24:0) (SMP46005); Cardiolipin Biosynthesis CL(a-13:0/i-14:0/i-12:0/18:2(9Z,11Z)) (SMP46006); Cardiolipin Biosynthesis CL(a-13:0/i-14:0/i-12:0/a-13:0) (SMP46007); Cardiolipin Biosynthesis CL(a-13:0/i-14:0/i-12:0/a-15:0) (SMP46008); Cardiolipin Biosynthesis CL(a-13:0/i-14:0/i-12:0/a-17:0) (SMP46009); Cardiolipin Biosynthesis CL(a-13:0/i-14:0/i-12:0/a-21:0) (SMP46010); Cardiolipin Biosynthesis CL(a-13:0/i-14:0/i-12:0/a-25:0) (SMP46011); Cardiolipin Biosynthesis CL(a-13:0/i-14:0/i-12:0/i-12:0) (SMP46012); Cardiolipin Biosynthesis CL(a-13:0/i-14:0/i-12:0/i-13:0) (SMP46013); Cardiolipin Biosynthesis CL(a-13:0/i-14:0/i-12:0/i-14:0) (SMP46014); Cardiolipin Biosynthesis CL(a-13:0/i-14:0/i-12:0/i-15:0) (SMP46015); Cardiolipin Biosynthesis CL(a-13:0/i-14:0/i-12:0/i-16:0) (SMP46016); Cardiolipin Biosynthesis CL(a-13:0/i-14:0/i-12:0/i-17:0) (SMP46017); Cardiolipin Biosynthesis CL(a-13:0/i-14:0/i-12:0/i-18:0) (SMP46018); Cardiolipin Biosynthesis CL(a-13:0/i-14:0/i-12:0/i-19:0) (SMP46019); Cardiolipin Biosynthesis CL(a-13:0/i-14:0/i-12:0/i-20:0) (SMP46020); Cardiolipin Biosynthesis CL(a-13:0/i-14:0/i-12:0/i-21:0) (SMP46021); Cardiolipin Biosynthesis CL(a-13:0/i-14:0/i-12:0/i-22:0) (SMP46022); Cardiolipin Biosynthesis CL(a-13:0/i-14:0/i-12:0/i-24:0) (SMP46023); Cardiolipin Biosynthesis CL(a-13:0/i-14:0/i-13:0/18:2(9Z,11Z)) (SMP46024); Cardiolipin Biosynthesis CL(a-13:0/i-14:0/i-13:0/a-13:0) (SMP46025); Cardiolipin Biosynthesis CL(a-13:0/i-14:0/i-13:0/a-15:0) (SMP46026); Cardiolipin Biosynthesis CL(a-13:0/i-14:0/i-13:0/a-17:0) (SMP46027); Cardiolipin Biosynthesis CL(a-13:0/i-14:0/i-13:0/a-21:0) (SMP46028); Cardiolipin Biosynthesis CL(a-13:0/i-14:0/i-13:0/a-25:0) (SMP46029); Cardiolipin Biosynthesis CL(a-13:0/i-14:0/i-13:0/i-12:0) (SMP46030); Cardiolipin Biosynthesis CL(a-13:0/i-14:0/i-13:0/i-13:0) (SMP46031); Cardiolipin Biosynthesis CL(a-13:0/i-14:0/i-13:0/i-14:0) (SMP46032); Cardiolipin Biosynthesis CL(a-13:0/i-14:0/i-13:0/i-15:0) (SMP46033); Cardiolipin Biosynthesis CL(a-13:0/i-14:0/i-13:0/i-16:0) (SMP46034); Cardiolipin Biosynthesis CL(a-13:0/i-14:0/i-13:0/i-17:0) (SMP46035); Cardiolipin Biosynthesis CL(a-13:0/i-14:0/i-13:0/i-18:0) (SMP46036); Cardiolipin Biosynthesis CL(a-13:0/i-14:0/i-13:0/i-19:0) (SMP46037); Cardiolipin Biosynthesis CL(a-13:0/i-14:0/i-13:0/i-20:0) (SMP46038); Cardiolipin Biosynthesis CL(a-13:0/i-14:0/i-13:0/i-21:0) (SMP46039); Cardiolipin Biosynthesis CL(a-13:0/i-14:0/i-13:0/i-22:0) (SMP46040); Cardiolipin Biosynthesis CL(a-13:0/i-14:0/i-13:0/i-24:0) (SMP46041); Cardiolipin Biosynthesis CL(a-13:0/i-14:0/i-14:0/18:2(9Z,11Z)) (SMP46042)

Protein: Phosphatidate cytidylyltransferase 2 (gene CDS2, UniProt O95674, HMDBP00746, locus 20p13); also called CDP-DAG synthase 2, CDP-DG synthase 2, CDP-diacylglycerol synthase 2, CDP-diglyceride pyrophosphorylase 2, CDP-diglyceride synthase 2, CDS 2, CTP:phosphatidate cytidylyltransferase 2 (part 36 of 91)